Cardiolipin Biosynthesis CL(i-12:0/a-25:0/i-22:0/i-18:0) (SMP0051037, PW051945)

Organism: Homo sapiens
Category: Disease

Reactions:
1. NADH + Dihydroxyacetone phosphate + Hydrogen Ion => NAD + Glycerol 3-phosphate; catalyst: Glycerol-3-phosphate dehydrogenase [NAD(+)], cytoplasmic (GPD1)
2. Isododecanoyl-CoA + Glycerol 3-phosphate => Coenzyme A + LPA(i-12:0/0:0); catalyst: Glycerol-3-phosphate acyltransferase 1, mitochondrial (GPAM)
3. LPA(i-12:0/0:0) + Anteisopentacosanoyl-CoA => Coenzyme A + PA(i-12:0/a-25:0); catalyst: 1-acyl-sn-glycerol-3-phosphate acyltransferase epsilon (AGPAT5)
4. PA(i-12:0/a-25:0) + Cytidine triphosphate => CDP-DG(i-12:0/a-25:0) + Pyrophosphate; catalyst: Phosphatidate cytidylyltransferase 2 (CDS2); EC 2.7.7.41
5. CDP-DG(i-12:0/a-25:0) + Glycerol 3-phosphate => Cytidine monophosphate + PGP(i-12:0/a-25:0); catalyst: CDP-diacylglycerol--glycerol-3-phosphate 3-phosphatidyltransferase, mitochondrial (PGS1); EC 2.7.8.5
6. Water + PGP(i-12:0/a-25:0) => PG(i-12:0/a-25:0) + Phosphate; catalyst: Phosphatidylglycerophosphatase and protein-tyrosine phosphatase 1 (PTPMT1)
7. PG(i-12:0/a-25:0) + CDP-DG(i-22:0/i-18:0) => Cytidine monophosphate + CL(i-12:0/a-25:0/i-22:0/i-18:0); catalyst: Cardiolipin synthase (CRLS1)

Linked pathways:
Glycolysis via Dihydroxyacetone phosphate

Proteins:
Phosphatidate cytidylyltransferase 2 (CDS2, O95674); Cardiolipin synthase (CRLS1, Q9UJA2); CDP-diacylglycerol--glycerol-3-phosphate 3-phosphatidyltransferase, mitochondrial (PGS1, Q32NB8); Glycerol-3-phosphate acyltransferase 1, mitochondrial (GPAM, Q9HCL2); Glycerol-3-phosphate dehydrogenase [NAD(+)], cytoplasmic (GPD1, P21695); Phosphatidylglycerophosphatase and protein-tyrosine phosphatase 1 (PTPMT1, Q8WUK0); 1-acyl-sn-glycerol-3-phosphate acyltransferase epsilon (AGPAT5, Q9NUQ2)

Metabolites:
Anteisopentacosanoyl-CoA; CDP-DG(i-12:0/a-25:0); CDP-DG(i-22:0/i-18:0); CL(i-12:0/a-25:0/i-22:0/i-18:0); Coenzyme A; Cytidine monophosphate; Cytidine triphosphate; Dihydroxyacetone phosphate; Glycerol 3-phosphate; Hydrogen Ion; Isododecanoyl-CoA; LPA(i-12:0/0:0); NAD; NADH; PA(i-12:0/a-25:0); PG(i-12:0/a-25:0); PGP(i-12:0/a-25:0); Phosphate; Pyrophosphate; Water

Description:
Cardiolipin (CL) is an important component of the inner mitochondrial membrane where it constitutes about 20% of the total lipid composition. It is essential for the optimal function of numerous enzymes that are involved in mitochondrial energy metabolism. (Wikipedia) Cardiolipin biosynthesis occurs mainly in the mitochondria, but there also exists an alternative synthesis route for CDP-diacylglycerol that takes place in the endoplasmic reticulum. This second route may supplement this pathway. All membrane-localized enzymes are coloured dark green in the image. First, dihydroxyacetone phosphate (or glycerone phosphate) from glycolysis is used by the cytosolic enzyme glycerol-3-phosphate dehydrogenase [NAD(+)] to synthesize sn-glycerol 3-phosphate. Second, the mitochondrial outer membrane enzyme glycerol-3-phosphate acyltransferase esterifies an acyl-group to the sn-1 position of sn-glycerol 3-phosphate to form 1-acyl-sn-glycerol 3-phosphate (lysophosphatidic acid or LPA). Third, the enzyme 1-acyl-sn-glycerol-3-phosphate acyltransferase converts LPA into phosphatidic acid (PA or 1,2-diacyl-sn-glycerol 3-phosphate) by esterifying an acyl-group to the sn-2 position of the glycerol backbone. PA is then transferred to the inner mitochondrial membrane to continue cardiolipin synthesis. Fourth, magnesium-dependent phosphatidate cytidylyltransferase catalyzes the conversion of PA into CDP-diacylglycerol. Fifth, CDP-diacylglycerol--glycerol-3-phosphate 3-phosphatidyltransferase synthesizes phosphatidylglycerophosphate (PGP). Sixth, phosphatidylglycerophosphatase and protein-tyrosine phosphatase dephosphorylates PGP to form phosphatidylglycerol (PG). Last, cardiolipin synthase catalyzes the synthesis of cardiolipin by transferring a phosphatidyl group from a second CDP-diacylglycerol to PG. It requires a divalent metal cation cofactor. Newly synthesized cardiolipins undergo remodeling, a process carried out by the enzyme tafazzin. A mutated tafazzin gene disrupts this post-synthetic remodeling and causes Barth syndrome (BTHS), an X-linked human disease (PMID: 16973164). BTHS patients seem to lack acyl specificity and consequently, many potential cardiolipin species can exist (PMID: 16226238).

References:
PMID 16678169, PMID 21173190, PMID 22409430, PMID 18238778, PMID 16460752, PMID 24549054, PMID 7772607, PMID 14702039, PMID 17974005